Path2Models BMID000000141998: Pentose and glucuronate interconversions
Organism: Drosophila melanogaster
17 reactions and 51 genes.
The model assigns no subsystems; reactions are grouped by the KEGG pathway of their KEGG reaction, so a group may be only a fragment of its pathway. Arrows are two-way because the pipeline did not curate directions.

1. D-Ribulose-5-phosphate 3-epimerase, EC 5.1.3.1
   D-xylulose 5-phosphate(2-) ⇌ D-ribulose 5-phosphate(2-)  (intracellular)
   Genes: Rpe [Dmel_CG30499] or MetaCyc_FBGN0050499_MONOMER
   KEGG R01529

2. beta-D-glucuronoside glucuronosohydrolase, EC 3.2.1.31
   acceptor beta-D-glucuronoside + H2O ⇌ D-glucopyranuronate + a primary alcohol  (intracellular)
   Genes: CG15117 [Dmel_CG15117] or betaGlu [Dmel_CG2135]
   KEGG R01478

3. UDPglucuronate beta-D-glucuronosyltransferase (acceptor-unspecific), EC 2.4.1.17
   acceptor beta-D-glucuronoside + UDP ⇌ a primary alcohol + UDP-alpha-D-glucuronate(3-)  (intracellular)
   Genes: Ugt301D1 [Dmel_CG10178] or Ugt37A1 [Dmel_CG11012] or Ugt307A1 [Dmel_CG11289] or Ugt37C2 [Dmel_CG13270] or Ugt37E1 [Dmel_CG13271] or Ugt49C1 [Dmel_CG15661] or Ugt304A1 [Dmel_CG15902] or Ugt35E1 [Dmel_CG17200] or Ugt36D1 [Dmel_CG17323] or Ugt37D1 [Dmel_CG17932] or Ugt35D1 [Dmel_CG31002] or Ugt316A1 [Dmel_CG3797] or Ugt49B1 [Dmel_CG4302] or Ugt317A1 [Dmel_CG4414] or Ugt303A1 [Dmel_CG4772] or Ugt37A2 [Dmel_CG5724] or Ugt37A3 [Dmel_CG5999] or Ugt49B2 [Dmel_CG6475] or Ugt35C1 [Dmel_CG6633] or Ugt35A1 [Dmel_CG6644] or Ugt35B1 [Dmel_CG6649] or Ugt35E2 [Dmel_CG6653] or Ugt302K1 [Dmel_CG6658] or Ugt37C1 [Dmel_CG8652] or Ugt37B1 [Dmel_CG9481]
   KEGG R01383

4. UDP-glucose:NAD+ 6-oxidoreductase, EC 1.1.1.22
   H2O + UDP-D-glucose(2-) + 2 NAD(+) ⇌ 3 H(+) + 2 NADH(2-) + UDP-alpha-D-glucuronate(3-)  (intracellular)
   Genes: sgl [Dmel_CG10072] or MetaCyc_FBGN0010851_MONOMER
   KEGG R00286

5. L-Arabitol:NAD+ 1-oxidoreductase, EC 1.1.1.21
   H(+) + NADH(2-) + L-arabinopyranose ⇌ NAD(+) + L-arabinitol  (intracellular)
   Genes: CG10863 [Dmel_CG10863] or CG12766 [Dmel_CG12766] or CG6083 [Dmel_CG6083] or Akr1B [Dmel_CG6084] or CG9436 [Dmel_CG9436]
   KEGG R01758

6. L-Arabitol:NADP+ 1-oxidoreductase, EC 1.1.1.21
   H(+) + L-arabinopyranose + NADPH ⇌ NADP(+) + L-arabinitol  (intracellular)
   Genes: CG10863 [Dmel_CG10863] or CG12766 [Dmel_CG12766] or CG6083 [Dmel_CG6083] or Akr1B [Dmel_CG6084] or CG9436 [Dmel_CG9436] or MetaCyc_FBGN0027552_MONOMER or MetaCyc_FBGN0035476_MONOMER or MetaCyc_FBGN0036183_MONOMER or MetaCyc_FBGN0036290_MONOMER or MetaCyc_FBGN0086254_MONOMER or MetaCyc_FBGN0033101_MONOMER
   KEGG R01759

7. Xylitol:NADP+ 4-oxidoreductase (L-xylulose-forming), EC 1.1.1.10
   H(+) + NADPH + L-Xylulose ⇌ NADP(+) + xylitol  (intracellular)
   Genes: CG7322 [Dmel_CG7322]
   KEGG R01904

8. xylitol:NADP+ oxidoreductase, EC 1.1.1.21, 1.1.1.307
   H(+) + D-xylose + NADPH ⇌ NADP(+) + xylitol  (intracellular)
   Genes: CG10863 [Dmel_CG10863] or CG12766 [Dmel_CG12766] or CG6083 [Dmel_CG6083] or Akr1B [Dmel_CG6084] or CG9436 [Dmel_CG9436]
   KEGG R01431

9. D-xylose:NADP+ 1-oxidoreductase, EC 1.1.1.179, 1.1.1.47, 1.3.1.20
   H(+) + D-xylono-1,5-lactone + NADPH ⇌ D-xylose + NADP(+)  (intracellular)
   Genes: CG3609 [Dmel_CG3609]
   KEGG R01430

10. 2,5-dioxopentanoate:NADP+ 5-oxidoreductase, EC 1.2.1.-, 1.2.1.26, 1.2.1.3
   H2O + NADP(+) + 2,5-dioxopentanoate ⇌ 2 H(+) + 2-oxoglutarate + NADPH  (intracellular)
   Genes: CG31075 [Dmel_CG31075] or Aldh [Dmel_CG3752]
   KEGG R00264

11. L-Gulonate:NAD+ 3-oxidoreductase, EC 1.1.1.45
   L-gulonate + NAD(+) ⇌ H(+) + NADH(2-) + 3-dehydro-L-gulonate  (intracellular)
   Genes: Had2 [Dmel_CG10131] or Had1 [Dmel_CG9914]
   KEGG R02640

12. ATP:D-xylulose 5-phosphotransferase, EC 2.7.1.17
   H(+) + D-xylulose 5-phosphate(2-) + ADP ⇌ ATP + D-Xylulose  (intracellular)
   Genes: CG3534 [Dmel_CG3534]
   KEGG R01639

13. UTP:alpha-D-glucose-1-phosphate uridylyltransferase, EC 2.7.7.9
   H(+) + diphosphate(3-) + UDP-D-glucose(2-) ⇌ H(+) + UTP (3-) + alpha-D-glucose 1-phosphate(2-)  (intracellular)
   Genes: UGP [Dmel_CG4347] or MetaCyc_FBGN0035978_MONOMER
   KEGG R00289

14. D-altronate hydro-lyase (2-dehydro-3-deoxy-D-gluconate-forming), EC 4.2.1.7
   H2O + 2-dehydro-3-deoxy-D-gluconate ⇌ D-altronate  (intracellular)
   KEGG R01540

15. D-mannonate hydro-lyase, EC 4.2.1.8
   H2O + 2-dehydro-3-deoxy-D-gluconate ⇌ D-mannonate  (intracellular)
   KEGG R05606

16. L-ribulose-5-phosphate 4-epimerase, EC 5.1.3.4
   D-xylulose 5-phosphate(2-) ⇌ L-ribulose 5-phosphate(2-)  (intracellular)
   KEGG R05850

17. L-ribulose-5-phosphate 3-epimerase, EC 5.-.-.-, 5.1.3.1, 5.1.3.22
   L-xylulose 5-phosphate(2-) ⇌ L-ribulose 5-phosphate(2-)  (intracellular)
   KEGG R03244